Pathway: Metabolic pathways - Candidatus Wolfebacteria bacterium GW2011_GWB1_47_1
KEGG pathway pwo01100
Organism: Candidatus Wolfebacteria bacterium GW2011_GWB1_47_1 (Prokaryotes > Bacteria > Bacteria incertae sedis > Bacteria candidate phyla)
Derived from the reference map by orthology, which does not show that the pathway is active here.
Only part of this genome's gene assignments is listed here.
Class: Pathway map

Glycolysis, core module involving three-carbon compounds (module M00002, complete in this genome):
1) Glycerone phosphate <=> D-Glyceraldehyde 3-phosphate. D-Glyceraldehyde 3-phosphate <=> Glycerone phosphate (R01015, EC 5.3.1.1). Catalysed by triosephosphate isomerase (TIM): UX70_C0001G0884.
2) D-Glyceraldehyde 3-phosphate <=> 3-Phospho-D-glyceroyl phosphate. D-Glyceraldehyde 3-phosphate + Orthophosphate + NAD+ <=> 3-Phospho-D-glyceroyl phosphate + NADH + H+ (R01061, EC 1.2.1.12). Catalysed by glyceraldehyde 3-phosphate dehydrogenase (phosphorylating): UX70_C0001G0140.
3) 3-Phospho-D-glyceroyl phosphate <=> 3-Phospho-D-glycerate. ATP + 3-Phospho-D-glycerate <=> ADP + 3-Phospho-D-glyceroyl phosphate (R01512, EC 2.7.2.3). Catalysed by phosphoglycerate kinase: UX70_C0001G0386.
4) 3-Phospho-D-glycerate <=> 2-Phospho-D-glycerate. 2-Phospho-D-glycerate <=> 3-Phospho-D-glycerate (R01518, EC 5.4.2.12). Catalysed by 2,3-bisphosphoglycerate-independent phosphoglycerate mutase: gpmI (UX70_C0001G0071).
5) 2-Phospho-D-glycerate <=> Phosphoenolpyruvate. 2-Phospho-D-glycerate <=> Phosphoenolpyruvate + H2O (R00658, EC 4.2.1.11). Catalysed by enolase 1/2/3: UX70_C0001G0358.
6) Phosphoenolpyruvate <=> Pyruvate. ATP + Pyruvate <=> ADP + Phosphoenolpyruvate (R00200, EC 2.7.1.40). Catalysed by pyruvate kinase: UX70_C0001G1013.

Reductive pentose phosphate cycle (Calvin cycle) (module M00165, partly present):
1) CO2 + D-Ribulose 1,5-bisphosphate <=> 3-Phospho-D-glycerate. Reaction R00024.
2) 3-Phospho-D-glycerate <=> 3-Phospho-D-glyceroyl phosphate. Reaction R01512 (UX70_C0001G0386), as in step 3 of module M00002.
3) 3-Phospho-D-glyceroyl phosphate <=> D-Glyceraldehyde 3-phosphate. Reaction R01061 (UX70_C0001G0140), as in step 2 of module M00002.
4) D-Glyceraldehyde 3-phosphate <=> Glycerone phosphate. Reaction R01015 (UX70_C0001G0884), as in step 1 of module M00002.
5) D-Glyceraldehyde 3-phosphate + Glycerone phosphate <=> D-Fructose 1,6-bisphosphate. D-Fructose 1,6-bisphosphate <=> Glycerone phosphate + D-Glyceraldehyde 3-phosphate (R01068, EC 4.1.2.13). Catalysed by fructose-bisphosphate aldolase, class II: UX70_C0001G0011.
6) D-Fructose 1,6-bisphosphate <=> D-Fructose 6-phosphate. Reaction R00762.
7) D-Fructose 6-phosphate + D-Glyceraldehyde 3-phosphate <=> D-Erythrose 4-phosphate + D-Xylulose 5-phosphate (R01067, EC 2.2.1.1). Catalysed by transketolase: tktB (UX70_C0001G0122), UX70_C0001G0335.
8) D-Erythrose 4-phosphate + Glycerone phosphate <=> Sedoheptulose 1,7-bisphosphate. Sedoheptulose 1,7-bisphosphate <=> Glycerone phosphate + D-Erythrose 4-phosphate (R01829, EC 4.1.2.13). Catalysed by fructose-bisphosphate aldolase, class II: UX70_C0001G0011.
9) From the product of step 7: D-Erythrose 4-phosphate + D-Fructose 6-phosphate <=> Sedoheptulose 7-phosphate + D-Glyceraldehyde 3-phosphate. Reaction R08575.
10) From the product of step 8: Sedoheptulose 1,7-bisphosphate <=> Sedoheptulose 7-phosphate. Reaction R01845.
11) Sedoheptulose 7-phosphate + D-Glyceraldehyde 3-phosphate <=> D-Ribose 5-phosphate + D-Xylulose 5-phosphate (R01641, EC 2.2.1.1). Catalysed by transketolase: tktB, UX70_C0001G0335.
12) D-Ribose 5-phosphate <=> D-Ribulose 5-phosphate (R01056, EC 5.3.1.6). Catalysed by ribose 5-phosphate isomerase B: UX70_C0001G0139.
13) From the product of step 11: D-Xylulose 5-phosphate <=> D-Ribulose 5-phosphate. D-Ribulose 5-phosphate <=> D-Xylulose 5-phosphate (R01529, EC 5.1.3.1). Catalysed by ribulose-phosphate 3-epimerase: UX70_C0001G0994.
14) D-Ribulose 5-phosphate <=> D-Ribulose 1,5-bisphosphate. Reaction R01523.

Deoxyribonucleotide biosynthesis, ADP/GDP/CDP/UDP => dATP/dGTP/dCTP/dUTP (module M00053, partly present):
1) ADP <=> dADP. dADP + Thioredoxin disulfide + H2O <=> Thioredoxin + ADP (R02017, EC 1.17.4.1). Catalysed by ribonucleoside-diphosphate reductase alpha chain: UX70_C0001G1035.
2) dADP <=> dATP. ATP + dADP <=> ADP + dATP (R01137, EC 2.7.4.6). Catalysed by nucleoside-diphosphate kinase: UX70_C0001G0273.
3) New starting compound: GDP <=> dGDP. dGDP + Thioredoxin disulfide + H2O <=> GDP + Thioredoxin (R02019, EC 1.17.4.1). Catalysed by ribonucleoside-diphosphate reductase alpha chain: UX70_C0001G1035.
4) dGDP <=> dGTP. ATP + dGDP <=> ADP + dGTP (R01857, EC 2.7.4.6). Catalysed by nucleoside-diphosphate kinase: UX70_C0001G0273.
5) New starting compound: CDP <=> dCDP. dCDP + Thioredoxin disulfide + H2O <=> Thioredoxin + CDP (R02024, EC 1.17.4.1). Catalysed by ribonucleoside-diphosphate reductase alpha chain: UX70_C0001G1035.
6) dCDP <=> dCTP. ATP + dCDP <=> ADP + dCTP (R02326, EC 2.7.4.6). Catalysed by nucleoside-diphosphate kinase: UX70_C0001G0273.
7) New starting compound: UDP <=> dUDP. dUDP + Thioredoxin disulfide + H2O <=> Thioredoxin + UDP (R02018, EC 1.17.4.1). Catalysed by ribonucleoside-diphosphate reductase alpha chain: UX70_C0001G1035.
8) dUDP <=> dUTP. ATP + dUDP <=> ADP + dUTP (R02331, EC 2.7.4.6). Catalysed by nucleoside-diphosphate kinase: UX70_C0001G0273.

Pentose phosphate pathway (Pentose phosphate cycle) (module M00004, partly present):
1) beta-D-Glucose 6-phosphate <=> D-Glucono-1,5-lactone 6-phosphate. Reaction R02736 or R10907.
2) D-Glucono-1,5-lactone 6-phosphate <=> 6-Phospho-D-gluconate. Reaction R02035.
3) 6-Phospho-D-gluconate <=> D-Ribulose 5-phosphate. Reaction R01528 or R10221.
4) D-Ribulose 5-phosphate <=> D-Xylulose 5-phosphate. Reaction R01529 (UX70_C0001G0994), as in step 13 of module M00165.
5) From the product of step 3: D-Ribulose 5-phosphate <=> D-Ribose 5-phosphate. Reaction R01056 (UX70_C0001G0139), as in step 12 of module M00165.
6) D-Ribose 5-phosphate + D-Xylulose 5-phosphate <=> Sedoheptulose 7-phosphate + D-Glyceraldehyde 3-phosphate. Reaction R01641 (tktB, UX70_C0001G0335), as in step 11 of module M00165.
7) Sedoheptulose 7-phosphate + D-Glyceraldehyde 3-phosphate <=> D-Erythrose 4-phosphate + D-Fructose 6-phosphate. Reaction R08575.
8) D-Erythrose 4-phosphate + D-Xylulose 5-phosphate <=> D-Fructose 6-phosphate + D-Glyceraldehyde 3-phosphate. Reaction R01067 (tktB, UX70_C0001G0335), as in step 7 of module M00165.
9) D-Fructose 6-phosphate <=> alpha-D-Glucose 6-phosphate. alpha-D-Glucose 6-phosphate <=> D-Fructose 6-phosphate (R13199, EC 5.3.1.9). Catalysed by glucose-6-phosphate isomerase, archaeal: UX70_C0001G0134.
10) alpha-D-Glucose 6-phosphate <=> beta-D-Glucose 6-phosphate (R02739, EC 5.3.1.9). Catalysed by glucose-6-phosphate isomerase, archaeal: UX70_C0001G0134.

Pyrimidine ribonucleotide biosynthesis, UMP => UDP/UTP,CDP/CTP (module M00052, partly present):
1) UMP <=> UDP. Reaction R00158.
2) UDP <=> UTP. ATP + UDP <=> ADP + UTP (R00156, EC 2.7.4.6). Catalysed by nucleoside-diphosphate kinase: UX70_C0001G0273.
3) UTP <=> CTP. ATP + UTP + Ammonia <=> ADP + Orthophosphate + CTP (R00571, EC 6.3.4.2). Catalysed by CTP synthase: pyrG (UX70_C0001G0371). Alternatively: ATP + UTP + L-Glutamine + H2O <=> ADP + Orthophosphate + CTP + L-Glutamate (R00573, EC 6.3.4.2). Catalysed by CTP synthase: pyrG.
4) CTP <=> CDP. ATP + CDP <=> ADP + CTP (R00570, EC 2.7.4.6). Catalysed by nucleoside-diphosphate kinase: UX70_C0001G0273.

CDP-Abe biosynthesis, Glc-1P => CDP-Abe (module M01030, partly present):
1) D-Glucose 1-phosphate <=> CDP-glucose. CTP + D-Glucose 1-phosphate <=> Diphosphate + CDP-glucose (R00956, EC 2.7.7.33). Catalysed by glucose-1-phosphate cytidylyltransferase: rfbF (UX70_C0001G0105).
2) CDP-glucose <=> CDP-4-dehydro-6-deoxy-D-glucose. CDP-glucose <=> CDP-4-dehydro-6-deoxy-D-glucose + H2O (R02426, EC 4.2.1.45). Catalysed by CDP-glucose 4,6-dehydratase: UX70_C0001G0104.
3) CDP-4-dehydro-6-deoxy-D-glucose <=> CDP-4-dehydro-3,6-dideoxy-D-glucose. CDP-4-dehydro-3,6-dideoxy-D-glucose + NAD+ + H2O <=> CDP-4-dehydro-6-deoxy-D-glucose + NADH + H+ (R03391, EC 1.17.1.1). Catalysed by CDP-4-dehydro-6-deoxyglucose reductase, E1: UX70_C0001G0094. Alternatively: CDP-4-dehydro-3,6-dideoxy-D-glucose + NADP+ + H2O <=> CDP-4-dehydro-6-deoxy-D-glucose + NADPH + H+ (R03392, EC 1.17.1.1). Catalysed by CDP-4-dehydro-6-deoxyglucose reductase, E1: UX70_C0001G0094.
4) CDP-4-dehydro-3,6-dideoxy-D-glucose <=> CDP-abequose. Reaction R08711.

Adenine ribonucleotide biosynthesis, IMP => ADP,ATP (module M00049, partly present):
1) IMP <=> N6-(1,2-Dicarboxyethyl)-AMP. Reaction R01135.
2) N6-(1,2-Dicarboxyethyl)-AMP <=> AMP. Reaction R01083.
3) AMP <=> ADP. ATP + AMP <=> 2 ADP (R00127, EC 2.7.4.3). Catalysed by adenylate kinase: UX70_C0001G0836.
4) ADP <=> ATP. ATP + NDP <=> ADP + Nucleoside triphosphate (R00331, EC 2.7.4.6). Catalysed by nucleoside-diphosphate kinase: UX70_C0001G0273.

GDP-Man biosynthesis, Fru-6P => GDP-Man (module M01000, partly present):
1) D-Fructose 6-phosphate <=> D-Mannose 6-phosphate. D-Mannose 6-phosphate <=> D-Fructose 6-phosphate (R00772, EC 5.3.1.8). Catalysed by mannose-6-phosphate isomerase: UX70_C0001G0403.
2) D-Mannose 6-phosphate <=> D-Mannose 1-phosphate (R01818, EC 5.4.2.8). Catalysed by phosphomannomutase: UX70_C0001G0513.
3) D-Mannose 1-phosphate <=> GDP-mannose. Reaction R00885.

Further reactions:
- Acetoacetyl-[acp] <=> (3R)-3-Hydroxybutanoyl-[acyl-carrier protein]. (3R)-3-Hydroxybutanoyl-[acyl-carrier protein] + NADP+ <=> Acetoacetyl-[acp] + NADPH + H+ (R04533, EC 1.1.1.100). Catalysed by 3-oxoacyl-[acyl-carrier protein] reductase: UX70_C0001G0501.
- 3-Oxohexanoyl-[acp] <=> (3R)-3-Hydroxyhexanoyl-[acyl-carrier protein]. (3R)-3-Hydroxyhexanoyl-[acyl-carrier protein] + NADP+ <=> 3-Oxohexanoyl-[acp] + NADPH + H+ (R04953, EC 1.1.1.100). Catalysed by 3-oxoacyl-[acyl-carrier protein] reductase: UX70_C0001G0501.
- 3-Oxooctanoyl-[acp] <=> (3R)-3-Hydroxyoctanoyl-[acyl-carrier protein]. (3R)-3-Hydroxyoctanoyl-[acyl-carrier protein] + NADP+ <=> 3-Oxooctanoyl-[acp] + NADPH + H+ (R04536, EC 1.1.1.100). Catalysed by 3-oxoacyl-[acyl-carrier protein] reductase: UX70_C0001G0501.
- 3-Oxodecanoyl-[acp] <=> (3R)-3-Hydroxydecanoyl-[acyl-carrier protein]. (3R)-3-Hydroxydecanoyl-[acyl-carrier protein] + NADP+ <=> 3-Oxodecanoyl-[acp] + NADPH (R04534, EC 1.1.1.100). Catalysed by 3-oxoacyl-[acyl-carrier protein] reductase: UX70_C0001G0501.
- 3-Oxododecanoyl-[acp] <=> (3R)-3-Hydroxydodecanoyl-[acyl-carrier protein]. (3R)-3-Hydroxydodecanoyl-[acyl-carrier protein] + NADP+ <=> 3-Oxododecanoyl-[acp] + NADPH + H+ (R04964, EC 1.1.1.100). Catalysed by 3-oxoacyl-[acyl-carrier protein] reductase: UX70_C0001G0501.
- 3-Oxotetradecanoyl-[acp] <=> (3R)-3-Hydroxytetradecanoyl-[acyl-carrier protein]. (3R)-3-Hydroxytetradecanoyl-[acyl-carrier protein] + NADP+ <=> 3-Oxotetradecanoyl-[acp] + NADPH + H+ (R04566, EC 1.1.1.100). Catalysed by 3-oxoacyl-[acyl-carrier protein] reductase: UX70_C0001G0501.
- 3-Oxohexadecanoyl-[acp] <=> (3R)-3-Hydroxypalmitoyl-[acyl-carrier protein]. (3R)-3-Hydroxypalmitoyl-[acyl-carrier protein] + NADP+ <=> 3-Oxohexadecanoyl-[acp] + NADPH + H+ (R04543, EC 1.1.1.100). Catalysed by 3-oxoacyl-[acyl-carrier protein] reductase: UX70_C0001G0501.
- (3S)-Citramalyl-CoA <=> Acetyl-CoA + Pyruvate (R00237, EC 4.1.3.25). Catalysed by (S)-citramalyl-CoA lyase: UX70_C0001G0543.
- Pyruvate <=> Phosphoenolpyruvate. ATP + Pyruvate + H2O <=> AMP + Phosphoenolpyruvate + Orthophosphate (R00199, EC 2.7.9.2). Catalysed by pyruvate, water dikinase: UX70_C0001G0558.
- Dihydrofolate <=> Tetrahydrofolate. Tetrahydrofolate + NAD+ <=> Dihydrofolate + NADH + H+ (R00936, EC 1.5.1.3). Catalysed by dihydrofolate reductase: UX70_C0001G0869.
- Dihydrofolate <=> Tetrahydrofolate. Tetrahydrofolate + NADP+ <=> Dihydrofolate + NADPH + H+ (R00939, EC 1.5.1.3). Catalysed by dihydrofolate reductase: UX70_C0001G0869.
- S-Adenosylmethioninamine <=> 5'-Methylthioadenosine. S-Adenosylmethioninamine + Putrescine <=> 5'-Methylthioadenosine + Spermidine (R01920, EC 2.5.1.16). Catalysed by spermidine synthase: UX70_C0001G0149.
- Pyruvate <=> (S)-2-Acetolactate. (S)-2-Acetolactate + CO2 <=> 2 Pyruvate (R00226, EC 2.2.1.6). Catalysed by acetolactate synthase I/II/III large subunit: UX70_C0001G0101.
- 2-Oxobutanoate <=> (S)-2-Aceto-2-hydroxybutanoate. Pyruvate + 2-Oxobutanoate <=> (S)-2-Aceto-2-hydroxybutanoate + CO2 (R08648, EC 2.2.1.6). Catalysed by acetolactate synthase I/II/III large subunit: UX70_C0001G0101.
- D-Glycerate <=> 2-Phospho-D-glycerate. D-Glycerate + ATP <=> 2-Phospho-D-glycerate + ADP (R08572, EC 2.7.1.165). Catalysed by glycerate 2-kinase: UX70_C0001G1028.
- L-Glutamate <=> L-Glutamyl-tRNA(Glu). tRNA(Glu) + L-Glutamate + ATP <=> L-Glutamyl-tRNA(Glu) + Diphosphate + AMP (R05578, EC 6.1.1.24). Catalysed by nondiscriminating glutamyl-tRNA synthetase: UX70_C0001G0672.
- 3-Ketoglutaryl-[acp] methyl ester <=> 3-Hydroxyglutaryl-[acp] methyl ester. 3-Ketoglutaryl-[acp] methyl ester + NADPH + H+ <=> 3-Hydroxyglutaryl-[acp] methyl ester + NADP+ (R10116, EC 1.1.1.100). Catalysed by 3-oxoacyl-[acyl-carrier protein] reductase: UX70_C0001G0501.
- 3-Ketopimeloyl-[acp] methyl ester <=> 3-Hydroxypimeloyl-[acp] methyl ester. 3-Ketopimeloyl-[acp] methyl ester + NADPH + H+ <=> 3-Hydroxypimeloyl-[acp] methyl ester + NADP+ (R10120, EC 1.1.1.100). Catalysed by 3-oxoacyl-[acyl-carrier protein] reductase: UX70_C0001G0501.
- Cob(II)yrinate a,c diamide <=> Adenosyl cobyrinate a,c diamide. 2 ATP + 2 Cob(II)yrinate a,c diamide + [Reduced NADPH---hemoprotein reductase] <=> 2 Triphosphate + 2 Adenosyl cobyrinate a,c diamide + [Oxidized NADPH---hemoprotein reductase] (R12184, EC 2.5.1.17). Catalysed by cob(I)alamin adenosyltransferase: UX70_C0001G0246.
- 10-Formyltetrahydrofolate <=> 5,10-Methenyltetrahydrofolate. 5,10-Methenyltetrahydrofolate + H2O <=> 10-Formyltetrahydrofolate + H+ (R01655, EC 3.5.4.9). Catalysed by methylenetetrahydrofolate dehydrogenase (NADP+) / methenyltetrahydrofolate cyclohydrolase: folD (UX70_C0001G0042).
- 5,10-Methenyltetrahydrofolate <=> 5,10-Methylenetetrahydrofolate. 5,10-Methylenetetrahydrofolate + NADP+ <=> 5,10-Methenyltetrahydrofolate + NADPH (R01220, EC 1.5.1.5). Catalysed by methylenetetrahydrofolate dehydrogenase (NADP+) / methenyltetrahydrofolate cyclohydrolase: folD.
- (S)-Dihydroorotate <=> Orotate. (S)-Dihydroorotate + Quinone <=> Orotate + Hydroquinone (R01868, EC 1.3.5.2). Catalysed by dihydroorotate dehydrogenase: UX70_C0001G0717.
- Orotidine 5'-phosphate <=> UMP. Orotidine 5'-phosphate <=> UMP + CO2 (R00965, EC 4.1.1.23). Catalysed by orotidine-5'-phosphate decarboxylase: UX70_C0001G0383.
- dUMP <=> dTMP. dUMP + 5,10-Methylenetetrahydrofolate <=> Dihydrofolate + dTMP (R02101, EC 2.1.1.45). Catalysed by thymidylate synthase: thyA (UX70_C0001G0868).
- dTDP <=> dTTP. ATP + dTDP <=> ADP + dTTP (R02093, EC 2.7.4.6). Catalysed by nucleoside-diphosphate kinase: UX70_C0001G0273.
- UDP-N-acetyl-alpha-D-glucosamine <=> UDP-N-acetyl-3-(1-carboxyvinyl)-D-glucosamine. Phosphoenolpyruvate + UDP-N-acetyl-alpha-D-glucosamine <=> UDP-N-acetyl-3-(1-carboxyvinyl)-D-glucosamine + Orthophosphate (R00660, EC 2.5.1.7). Catalysed by UDP-N-acetylglucosamine 1-carboxyvinyltransferase: UX70_C0001G0509.
- GDP <=> GTP. ATP + GDP <=> ADP + GTP (R00330, EC 2.7.4.6). Catalysed by nucleoside-diphosphate kinase: UX70_C0001G0273.
- alpha-D-Galactose 1-phosphate + UDP-glucose <=> UDP-alpha-D-galactose + D-Glucose 1-phosphate. UDP-glucose + alpha-D-Galactose 1-phosphate <=> D-Glucose 1-phosphate + UDP-alpha-D-galactose (R00955, EC 2.7.7.12). Catalysed by UDPglucose--hexose-1-phosphate uridylyltransferase: UX70_C0001G0896.
- D-Ribose 5-phosphate <=> 5-Phospho-alpha-D-ribose 1-diphosphate. ATP + D-Ribose 5-phosphate <=> AMP + 5-Phospho-alpha-D-ribose 1-diphosphate (R01049, EC 2.7.6.1). Catalysed by ribose-phosphate pyrophosphokinase: UX70_C0001G0742.
- 3-Oxostearoyl-[acp] <=> (3R)-3-Hydroxyoctadecanoyl-[acyl-carrier protein]. 3-Oxostearoyl-[acp] + NADPH + H+ <=> (3R)-3-Hydroxyoctadecanoyl-[acyl-carrier protein] + NADP+ (R07763, EC 1.1.1.100). Catalysed by 3-oxoacyl-[acyl-carrier protein] reductase: UX70_C0001G0501.
- 2,5-Dichloro-4-oxohex-2-enedioate <=> 2,5-Dichloro-carboxymethylenebut-2-en-4-olide. 2,5-Dichloro-carboxymethylenebut-2-en-4-olide + H2O <=> 2,5-Dichloro-4-oxohex-2-enedioate (R06835, EC 3.1.1.45). Catalysed by carboxymethylenebutenolidase: UX70_C0001G0595.
- Pyruvate <=> (R)-Lactate. (R)-Lactate + NAD+ <=> Pyruvate + NADH + H+ (R00704, EC 1.1.1.28). Catalysed by D-lactate dehydrogenase: UX70_C0001G0143.
- L-Cysteine + [Enzyme]-cysteine <=> [Enzyme]-S-sulfanylcysteine. [Enzyme]-cysteine + L-Cysteine <=> [Enzyme]-S-sulfanylcysteine + L-Alanine (R07460, EC 2.8.1.7). Catalysed by cysteine desulfurase: UX70_C0001G0373.
- Phosphoenolpyruvate <=> Pyruvate. Nucleoside triphosphate + Pyruvate <=> NDP + Phosphoenolpyruvate (R02320, EC 2.7.1.40). Catalysed by pyruvate kinase: UX70_C0001G1013.
- GDP <=> GTP. GTP + Pyruvate <=> GDP + Phosphoenolpyruvate (R00430, EC 2.7.1.40). Catalysed by pyruvate kinase: UX70_C0001G1013.
- 3',5'-Cyclic GMP <=> GMP. 3',5'-Cyclic GMP + H2O <=> GMP (R01234, EC 3.1.4.17). Catalysed by 3',5'-cyclic-nucleotide phosphodiesterase: UX70_C0001G0387.
- Dihydrofolate <=> Folate. Dihydrofolate + NAD+ <=> Folate + NADH + H+ (R02235, EC 1.5.1.3). Catalysed by dihydrofolate reductase: UX70_C0001G0869.
- Folate <=> Tetrahydrofolate. Tetrahydrofolate + 2 NAD+ <=> Folate + 2 NADH + 2 H+ (R00937, EC 1.5.1.3). Catalysed by dihydrofolate reductase: UX70_C0001G0869.
- Tetrahydrofolate <=> 10-Formyltetrahydrofolate. L-Methionyl-tRNA + 10-Formyltetrahydrofolate <=> Tetrahydrofolate + N-Formylmethionyl-tRNA (R03940, EC 2.1.2.9). Catalysed by methionyl-tRNA formyltransferase: UX70_C0001G0456.
- Folate <=> Tetrahydrofolate. Tetrahydrofolate + 2 NADP+ <=> Folate + 2 NADPH + 2 H+ (R00940, EC 1.5.1.3). Catalysed by dihydrofolate reductase: UX70_C0001G0869.
- Dihydrofolate <=> Folate. Dihydrofolate + NADP+ <=> Folate + NADPH + H+ (R02236, EC 1.5.1.3). Catalysed by dihydrofolate reductase: UX70_C0001G0869.
- P1,P4-Bis(5'-adenosyl)tetraphosphate <=> ATP. P1,P4-Bis(5'-adenosyl)tetraphosphate + H2O <=> ATP + AMP (R00184, EC 3.6.1.17). Catalysed by bis(5'-nucleosidyl)-tetraphosphatase: UX70_C0001G0054.
- 3',5'-Cyclic AMP <=> AMP. 3',5'-Cyclic AMP + H2O <=> AMP (R00191, EC 3.1.4.17). Catalysed by 3',5'-cyclic-nucleotide phosphodiesterase: UX70_C0001G0387.
- dATP <=> dADP. dATP + Pyruvate <=> dADP + Phosphoenolpyruvate (R01138, EC 2.7.1.40). Catalysed by pyruvate kinase: UX70_C0001G1013.
- dADP <=> dAMP. ATP + dAMP <=> ADP + dADP (R01547, EC 2.7.4.3). Catalysed by adenylate kinase: UX70_C0001G0836.
- Cob(I)yrinate a,c diamide <=> Adenosyl cobyrinate a,c diamide. Cob(I)yrinate a,c diamide + ATP <=> Adenosyl cobyrinate a,c diamide + Triphosphate (R05220, EC 2.5.1.17). Catalysed by cob(I)alamin adenosyltransferase: UX70_C0001G0246.
- Dimethylallyl diphosphate <=> tRNA containing 6-isopentenyladenosine. Dimethylallyl diphosphate + tRNA adenine <=> Diphosphate + tRNA containing 6-isopentenyladenosine (R01122, EC 2.5.1.75). Catalysed by tRNA dimethylallyltransferase: UX70_C0001G1048.
- D-Fructose 1-phosphate <=> Glycerone phosphate. D-Fructose 1-phosphate <=> Glycerone phosphate + D-Glyceraldehyde (R02568, EC 4.1.2.13). Catalysed by fructose-bisphosphate aldolase, class II: UX70_C0001G0011.
- dUMP <=> dCMP. dCMP + H2O <=> dUMP + Ammonia (R01663, EC 3.5.4.12). Catalysed by dCMP deaminase: UX70_C0001G0870.
- Thiamin diphosphate <=> Thiamin triphosphate. Thiamin diphosphate + ADP <=> Thiamin triphosphate + AMP (R11319, EC 2.7.4.3). Catalysed by adenylate kinase: UX70_C0001G0836.
- meso-2,6-Diaminoheptanedioate <=> UDP-N-acetylmuramoyl-L-alanyl-gamma-D-glutamyl-meso-2,6-diaminopimelate. ATP + UDP-N-acetylmuramoyl-L-alanyl-D-glutamate + meso-2,6-Diaminoheptanedioate <=> ADP + Orthophosphate + UDP-N-acetylmuramoyl-L-alanyl-gamma-D-glutamyl-meso-2,6-diaminopimelate (R02788, EC 6.3.2.13). Catalysed by UDP-N-acetylmuramoyl-L-alanyl-D-glutamate--2,6-diaminopimelate ligase: UX70_C0001G0297.
- UDP-N-acetylmuramoyl-L-alanyl-gamma-D-glutamyl-meso-2,6-diaminopimelate <=> UDP-N-acetylmuramoyl-L-alanyl-D-glutamyl-6-carboxy-L-lysyl-D-alanyl-D-alanine. ATP + UDP-N-acetylmuramoyl-L-alanyl-gamma-D-glutamyl-meso-2,6-diaminopimelate + D-Alanyl-D-alanine <=> ADP + Orthophosphate + UDP-N-acetylmuramoyl-L-alanyl-D-glutamyl-6-carboxy-L-lysyl-D-alanyl-D-alanine (R04617, EC 6.3.2.10). Catalysed by UDP-N-acetylmuramoyl-tripeptide--D-alanyl-D-alanine ligase: UX70_C0001G0938, UX70_C0001G0984.
- UDP-N-acetylmuramoyl-L-alanyl-D-glutamyl-6-carboxy-L-lysyl-D-alanyl-D-alanine <=> Undecaprenyl-diphospho-N-acetylmuramoyl-L-alanyl-D-glutamyl-meso-2,6-diaminopimeloyl-D-alanyl-D-alanine. UDP-N-acetylmuramoyl-L-alanyl-D-glutamyl-6-carboxy-L-lysyl-D-alanyl-D-alanine + di-trans,poly-cis-Undecaprenyl phosphate <=> UMP + Undecaprenyl-diphospho-N-acetylmuramoyl-L-alanyl-D-glutamyl-meso-2,6-diaminopimeloyl-D-alanyl-D-alanine (R05630, EC 2.7.8.13). Catalysed by phospho-N-acetylmuramoyl-pentapeptide-transferase: mraY (UX70_C0001G0494).
- Undecaprenyl-diphospho-N-acetylmuramoyl-L-alanyl-D-glutamyl-meso-2,6-diaminopimeloyl-D-alanyl-D-alanine <=> Undecaprenyl-diphospho-N-acetylmuramoyl-(N-acetylglucosamine)-L-alanyl-D-glutamyl-meso-2,6-diaminopimeloyl-D-alanyl-D-alanine. Undecaprenyl-diphospho-N-acetylmuramoyl-L-alanyl-D-glutamyl-meso-2,6-diaminopimeloyl-D-alanyl-D-alanine + UDP-N-acetyl-alpha-D-glucosamine <=> Undecaprenyl-diphospho-N-acetylmuramoyl-(N-acetylglucosamine)-L-alanyl-D-glutamyl-meso-2,6-diaminopimeloyl-D-alanyl-D-alanine + UDP (R05032, EC 2.4.1.227). Catalysed by UDP-N-acetylglucosamine--N-acetylmuramyl-(pentapeptide) pyrophosphoryl-undecaprenol N-acetylglucosamine transferase: UX70_C0001G0670.
- Nicotinate D-ribonucleotide <=> Nicotinate. Nicotinate D-ribonucleotide + Diphosphate + ADP + Orthophosphate <=> Nicotinate + 5-Phospho-alpha-D-ribose 1-diphosphate + ATP + H2O + H+ (R01724, EC 6.3.4.21). Catalysed by nicotinate phosphoribosyltransferase: UX70_C0001G0163.
- NAD+ <=> NADP+. ATP + NAD+ <=> ADP + NADP+ (R00104, EC 2.7.1.23). Catalysed by NAD+ kinase: UX70_C0001G0545.
- dGDP <=> dGTP. dGTP + Pyruvate <=> dGDP + Phosphoenolpyruvate (R01858, EC 2.7.1.40). Catalysed by pyruvate kinase: UX70_C0001G1013.
- Tetrahydrobiopterin <=> 7,8-Dihydrobiopterin. Tetrahydrobiopterin + NADP+ <=> 7,8-Dihydrobiopterin + NADPH + H+ (R11765, EC 1.5.1.3). Catalysed by dihydrofolate reductase: UX70_C0001G0869.
- D-Glucose 6-phosphate <=> D-Fructose 6-phosphate (R00771, EC 5.3.1.9). Catalysed by glucose-6-phosphate isomerase, archaeal: UX70_C0001G0134.
- ITP <=> IDP. ATP + IDP <=> ADP + ITP (R00722, EC 2.7.4.6). Catalysed by nucleoside-diphosphate kinase: UX70_C0001G0273.
- P1,P4-Bis(5'-uridyl) tetraphosphate <=> UTP. P1,P4-Bis(5'-uridyl) tetraphosphate + H2O <=> UTP + UMP (R00969, EC 3.6.1.17). Catalysed by bis(5'-nucleosidyl)-tetraphosphatase: UX70_C0001G0054.
- D-Ribose <=> D-Ribose 5-phosphate. ATP + D-Ribose <=> ADP + D-Ribose 5-phosphate (R01051, EC 2.7.1.15). Catalysed by ribokinase: UX70_C0001G0333.
- P1,P4-Bis(5'-guanosyl) tetraphosphate <=> GTP. P1,P4-Bis(5'-guanosyl) tetraphosphate + H2O <=> GTP + GMP (R01232, EC 3.6.1.17). Catalysed by bis(5'-nucleosidyl)-tetraphosphatase: UX70_C0001G0054.
- Cob(I)alamin <=> Cobamide coenzyme. ATP + Cob(I)alamin <=> Triphosphate + Cobamide coenzyme (R01492, EC 2.5.1.17). Catalysed by cob(I)alamin adenosyltransferase: UX70_C0001G0246.
- beta-D-Fructose 6-phosphate <=> alpha-D-Glucose 6-phosphate. alpha-D-Glucose 6-phosphate <=> beta-D-Fructose 6-phosphate (R02740, EC 5.3.1.9). Catalysed by glucose-6-phosphate isomerase, archaeal: UX70_C0001G0134.
- 2-Deoxy-D-ribose 5-phosphate <=> Deoxyribose. 2-Deoxy-D-ribose 5-phosphate + ADP <=> Deoxyribose + ATP (R02750, EC 2.7.1.15). Catalysed by ribokinase: UX70_C0001G0333.
- 3-Oxoacyl-[acyl-carrier protein] <=> (3R)-3-Hydroxyacyl-[acyl-carrier protein]. (3R)-3-Hydroxyacyl-[acyl-carrier protein] + NADP+ <=> 3-Oxoacyl-[acyl-carrier protein] + NADPH + H+ (R02767, EC 1.1.1.100). Catalysed by 3-oxoacyl-[acyl-carrier protein] reductase: UX70_C0001G0501.
- UDP-N-acetylmuramoyl-L-alanyl-gamma-D-glutamyl-L-lysine <=> UDPMurNAc(oyl-L-Ala-D-gamma-Glu-L-Lys-D-Ala-D-Ala). ATP + UDP-N-acetylmuramoyl-L-alanyl-gamma-D-glutamyl-L-lysine + D-Alanyl-D-alanine <=> ADP + Orthophosphate + UDPMurNAc(oyl-L-Ala-D-gamma-Glu-L-Lys-D-Ala-D-Ala) (R04573, EC 6.3.2.10). Catalysed by UDP-N-acetylmuramoyl-tripeptide--D-alanyl-D-alanine ligase: UX70_C0001G0938, UX70_C0001G0984.
- UDPMurNAc(oyl-L-Ala-D-gamma-Glu-L-Lys-D-Ala-D-Ala) <=> MurAc(oyl-L-Ala-D-gamma-Glu-L-Lys-D-Ala-D-Ala)-diphospho-undecaprenol. UDPMurNAc(oyl-L-Ala-D-gamma-Glu-L-Lys-D-Ala-D-Ala) + di-trans,poly-cis-Undecaprenyl phosphate <=> UMP + MurAc(oyl-L-Ala-D-gamma-Glu-L-Lys-D-Ala-D-Ala)-diphospho-undecaprenol (R05629, EC 2.7.8.13). Catalysed by phospho-N-acetylmuramoyl-pentapeptide-transferase: mraY.
- MurAc(oyl-L-Ala-D-gamma-Glu-L-Lys-D-Ala-D-Ala)-diphospho-undecaprenol <=> Undecaprenyl-diphospho-N-acetylmuramoyl-(N-acetylglucosamine)-L-alanyl-gamma-D-glutamyl-L-lysyl-D-alanyl-D-alanine. MurAc(oyl-L-Ala-D-gamma-Glu-L-Lys-D-Ala-D-Ala)-diphospho-undecaprenol + UDP-N-acetyl-alpha-D-glucosamine <=> Undecaprenyl-diphospho-N-acetylmuramoyl-(N-acetylglucosamine)-L-alanyl-gamma-D-glutamyl-L-lysyl-D-alanyl-D-alanine + UDP (R05662, EC 2.4.1.227). Catalysed by UDP-N-acetylglucosamine--N-acetylmuramyl-(pentapeptide) pyrophosphoryl-undecaprenol N-acetylglucosamine transferase: UX70_C0001G0670.
- P1,P4-Bis(5'-xanthosyl) tetraphosphate <=> XTP. P1,P4-Bis(5'-xanthosyl) tetraphosphate + H2O <=> XTP + Xanthosine 5'-phosphate (R02805, EC 3.6.1.17). Catalysed by bis(5'-nucleosidyl)-tetraphosphatase: UX70_C0001G0054.
- D-Allose 6-phosphate <=> D-Allulose 6-phosphate (R09030, EC 5.3.1.6). Catalysed by ribose 5-phosphate isomerase B: UX70_C0001G0139.
- Glutaminyl-tRNA <=> L-Glutamyl-tRNA(Gln). Glutaminyl-tRNA + L-Glutamate + Orthophosphate + ADP <=> L-Glutamyl-tRNA(Gln) + L-Glutamine + ATP + H2O (R03905, EC 6.3.5.7). Catalysed by aspartyl-tRNA(Asn)/glutamyl-tRNA(Gln) amidotransferase subunit A: gatA (UX70_C0001G0283); aspartyl-tRNA(Asn)/glutamyl-tRNA(Gln) amidotransferase subunit B: UX70_C0001G1050; aspartyl-tRNA(Asn)/glutamyl-tRNA(Gln) amidotransferase subunit C: UX70_C0001G0282.
- L-Glutamyl-tRNA(Gln) <=> L-Glutamate. ATP + L-Glutamate + tRNA(Gln) <=> AMP + Diphosphate + L-Glutamyl-tRNA(Gln) (R03651, EC 6.1.1.24). Catalysed by nondiscriminating glutamyl-tRNA synthetase: UX70_C0001G0672.
- L-Selenomethionine <=> Selenomethionyl-tRNA(Met). ATP + L-Selenomethionine + tRNA(Met) <=> AMP + Diphosphate + Selenomethionyl-tRNA(Met) (R04773, EC 6.1.1.10). Catalysed by methionyl-tRNA synthetase: UX70_C0001G0278.
- cis-2-Chloro-4-carboxymethylenebut-2-en-1,4-olide <=> 2-Chloromaleylacetate. cis-2-Chloro-4-carboxymethylenebut-2-en-1,4-olide + H2O <=> 2-Chloromaleylacetate (R05511, EC 3.1.1.45). Catalysed by carboxymethylenebutenolidase: UX70_C0001G0595.
- 4-Fluoromuconolactone <=> 2-Maleylacetate. 4-Fluoromuconolactone + H2O <=> 2-Maleylacetate + Hydrofluoric acid (R08121, EC 3.1.1.45). Catalysed by carboxymethylenebutenolidase: UX70_C0001G0595.

Other genes on the map:
- atpF (UX70_C0001G0419): F-type H+-transporting ATPase subunit b [K02109]
- UX70_C0001G0418: hypothetical protein [K02110]
- atpA (UX70_C0001G0421): F0F1 ATP synthase subunit alpha, F-type H+-transporting ATPase subunit alpha [K02111; EC 7.1.2.2, 7.2.2.1]
- atpD (UX70_C0001G0423): ATP synthase F0F1 subunit beta, F-type H+-transporting ATPase subunit beta [K02112; EC 7.1.2.2, 7.2.2.1]
- atpC (UX70_C0001G0424): F-type H+-transporting ATPase subunit epsilon [K02114]
- UX70_C0001G0201: 1A family penicillin-binding protein [K05366; EC 2.4.99.28, 3.4.16.4]
- UX70_C0001G0897: penicillin-binding protein 2, penicillin-binding protein 2 [K05515; EC 3.4.16.4]
- UX70_C0001G0492: peptidase S11 D-alanyl-D-alanine carboxypeptidase 1 [K07258; EC 3.4.16.4]
- UX70_C0001G0725: DoxX family protein [K16937; EC 1.8.5.2]

Modules complete in this genome:
- Glycolysis, core module involving three-carbon compounds (M00002)
- PRPP biosynthesis, ribose-5P => PRPP (M00005)
- F-type ATPase, prokaryotes and chloroplasts (M00157)
